UDP-N-acetyl-D-galactosamine biosynthesis II in Acidaminococcus intestini
Subsystem of Generated by homology with MetaCyc database (JunGeng/Microbiota-D3), a genome-scale metabolic model of Acidaminococcus intestini. It holds 4 reactions and 5 genes.

1. glucokinase;alpha-D-glucopyranose 6-kinase;ATP:D-glucose 6-phosphotransferase;hexokinase, EC 2.7.1.1, 2.7.1.2
   ATP + D-Glucose => ADP + D-glucose-6-phosphate + H+  (system)
   Genes: NQ562_RS02010 [WP_009015559.1]

2. phosphohexose isomerase;phosphoglucose isomerase;glucose-6-phosphate isomerase;Glucose-6-phosphate isomerase;glucose 6-phosphate isomerase, EC 5.3.1.9
   D-glucose-6-phosphate <=> beta-D-fructofuranose 6-phosphate  (system)
   Genes: NQ562_RS08985 [WP_009016372.1]

3. UDP-N-acetylglucosamine pyrophosphorylase;N-acetylglucosamine-1-phosphate uridylyltransferase;N-acetylglucosamine-1-phosphate uridyltransferase;UDP-N-acetylglucosamine diphosphorylase, EC 2.7.7.23
   N-acetyl-alpha-D-glucosamine 1-phosphate + H+ + UTP => diphosphate + UDP-N-acetyl-alpha-D-glucosamine  (system)
   Genes: glmU [WP_009015495.1]

4. UDP-N-acetylglucosamine C4-epimerase;UDP-N-acetylgalactosamine 4-epimerase;UDP-N-acetylglucosamine 4-epimerase;UDP-N-acetylglucosamine 4'-epimerase;UDP-N-acetyl-glucosamine 4-epimerase, EC 5.1.3.7
   UDP-N-acetyl-alpha-D-glucosamine <=> UDP-N-acetyl-alpha-D-galactosamine  (system)
   Genes: NQ562_RS10695 [WP_009015015.1] or NQ562_RS05790 [WP_009016285.1]